One subsystem of AGORA2 Clostridioides difficile QCD 37x79, a genome-scale metabolic model of Clostridioides difficile QCD 37x79, version 2.01: 13 reactions and 21 genes.

1. arabinose-5-phosphate isomerase, EC 5.3.1.13
   D-ribulose 5-phosphate(2-) <-> D-Arabinose 5-phosphate  (cytosol)
   Genes: AEC_RS0216520 or AEC_RS0220155

2. altronate hydrolase, EC 4.2.1.7
   D-Altronate -> 2-Dehydro-3-deoxy-D-gluconate + H2O  (cytosol)
   Genes: WP_009891186.1 or AEC_RS0216045

3. L-arabinose isomerase, EC 5.3.1.4
   L-arabinose <-> L-Ribulose  (cytosol)
   Genes: AEC_RS0214065

4. ATP:D-galacturonate 1-phosphotransferase
   ATP + D-Galacturonate <-> ADP + D-Galacturonate 1-phosphate  (cytosol)
   Genes: AEC_RS0204330

5. glucuronate isomerase (D-glucuronate), EC 5.3.1.12
   D-glucuronate <-> D-Fructuronate  (cytosol)
   Genes: WP_009889406.1

6. glucuronate isomerase (D-galacturonate), EC 5.3.1.12
   D-Galacturonate <-> D-Tagaturonate  (cytosol)
   Genes: WP_009889406.1

7. lacaldehyde reductase (R-propane-1,2-diol forming), EC 1.1.1.77
   H+ + (R)-lactaldehyde + NADH <-> (R)-propane-1,2-diol + NAD+  (cytosol)
   Genes: WP_009891310.1

8. Lacaldehyde reductase (R-propane-1,2-diol forming), NADPH, EC 1.1.1.21
   H+ + (R)-lactaldehyde + NADPH <-> (R)-propane-1,2-diol + NADP+  (cytosol)
   Genes: AEC_RS0211105

9. L-ribulose-5-phosphate 3-epimerase, EC 5.1.3.22, 5.-.-.-
   L-Ribulose 5-phosphate <-> L-Xylulose 5-phosphate  (cytosol)
   Genes: 479834.4.1738_38.peg or 479834.4.2105_38.peg or 479834.4.2603_38.peg

10. L-ribulose-phosphate 4-epimerase, EC 5.1.3.4
   L-Ribulose 5-phosphate <-> D-xylulose 5-phosphate(2-)  (cytosol)
   Genes: AEC_RS0212970 or WP_009887826.1 or WP_009890474.1

11. UDP galactose:undecaprenyl-phosphate galactose phosphotransferase
   Undecaprenyl phosphate + UDP-D-galactose(2-) <-> alpha-D-Galactosyl-diphosphoundecaprenol + UMP  (cytosol)
   Genes: AEC_RS0215535

12. UDPglucoseNAD+ oxidoreductase, EC 1.1.1.22
   H2O + 2 NAD+ + UDPglucose <-> 3 H+ + 2 NADH + UDP-D-glucuronate  (cytosol)
   Genes: AEC_RS0215475

13. xylose isomerase, EC 5.3.1.5
   aldehydo-D-xylose <-> D-xylulose  (cytosol)
   Genes: (WP_009891378.1 or AEC_RS0216695) or (AEC_RS0218090 or WP_003435635.1)

Genes: AEC_RS0216520, AEC_RS0220155, WP_009891186.1, AEC_RS0216045, AEC_RS0214065, AEC_RS0204330, WP_009889406.1, WP_009891310.1, AEC_RS0211105, 479834.4.1738_38.peg, 479834.4.2105_38.peg, 479834.4.2603_38.peg, AEC_RS0212970, WP_009887826.1, WP_009890474.1, AEC_RS0215535, AEC_RS0215475, WP_009891378.1, AEC_RS0216695, AEC_RS0218090, WP_003435635.1

Subsystem: Pentose and glucuronate interconversions